pyrimidine deoxyribonucleotides biosynthesis from CTP in an organism or community that the file does not name
Subsystem of GCA_003697165.2 (dienerlab/2026_strain_course), a genome-scale metabolic model of an organism or community that the file does not name. It holds 39 reactions and 20 genes.

1. ATP phosphohydrolase (protein-secreting), EC 7.6.2.2
   H2O + ATP → Phosphate + H+ + ADP  (cytosol)
   Genes: CP033092_2_4557 or CP033092_2_2396 or CP033092_2_2463 or CP033092_2_271 or CP033092_2_2757 or CP033092_2_3007 or CP033092_2_4246

2. ATP:2'-deoxy-5-hydroxymethylcytidine-5'-diphosphate phosphotransferase, EC 2.7.4.6
   ATP + 2'-Deoxy-5-hydroxymethylcytidine-5'-diphosphate ⇌ ADP + 2'-Deoxy-5-hydroxymethylcytidine-5'-triphosphate  (cytosol)
   Genes: CP033092_2_1302 or CP033092_2_3327

3. ATP:5-hydroxymethyldeoxycytidylate phosphotransferase, EC 2.7.4.13, 2.7.4.12
   ADP + 2'-Deoxy-5-hydroxymethylcytidine-5'-diphosphate ⇌ H+ + ATP + 5-Hydroxymethyldeoxycytidylate  (cytosol)
   Genes: CP033092_2_2785 or CP033092_2_59

4. ATP:UDP phosphotransferase, EC 2.7.4.6
   ATP + UDP ⇌ ADP + UTP  (cytosol)
   Genes: CP033092_2_1302 or CP033092_2_3327

5. UTP phosphohydrolase, EC 3.6.1.15
   H2O + UTP → Phosphate + H+ + UDP  (cytosol)

6. ATP:GDP phosphotransferase, EC 2.7.4.6
   ATP + GDP ⇌ ADP + GTP  (cytosol)
   Genes: CP033092_2_1302 or CP033092_2_3327

7. GTP phosphohydrolase (vesicle-releasing), EC 3.6.1.15
   H2O + GTP → Phosphate + H+ + GDP  (cytosol)

8. Thiamin diphosphate phosphohydrolase, EC 3.6.1.15
   H2O + TPP → Phosphate + 2 H+ + Thiamine phosphate  (cytosol)

9. ATP:(d)GMP phosphotransferase, EC 2.7.4.8
   H+ + ATP + dGMP ⇌ ADP + dGDP  (cytosol)
   Genes: CP033092_2_2785 or CP033092_2_59

10. ATP:dGDP phosphotransferase, EC 2.7.4.6
   ATP + dGDP ⇌ ADP + dGTP  (cytosol)
   Genes: CP033092_2_1302 or CP033092_2_3327

11. nucleoside triphosphate phosphohydrolase, EC 3.6.1.15
   H2O + dGTP → Phosphate + H+ + dGDP  (cytosol)

12. ATP:dUMP phosphotransferase, EC 2.7.4.12, 2.7.4.13, 2.7.4.9
   H+ + ATP + dUMP ⇌ ADP + dUDP  (cytosol)
   Genes: CP033092_2_2785

13. ATP:dUDP phosphotransferase, EC 2.7.4.6
   ATP + dUDP ⇌ ADP + dUTP  (cytosol)
   Genes: CP033092_2_1302 or CP033092_2_3327

14. dUTP nucleotidohydrolase, EC 3.6.1.15
   H2O + dUTP → Phosphate + H+ + dUDP  (cytosol)

15. 5,10-Methylenetetrahydrofolate:dUMP C-methyltransferase, EC 2.1.1.45
   5-10-Methylenetetrahydrofolate + dUMP → Dihydrofolate + dTMP  (cytosol)
   Genes: CP033092_2_952

16. ATP:dTMP phosphotransferase, EC 2.7.4.13, 2.7.4.12
   H+ + ATP + dTMP ⇌ ADP + dTDP  (cytosol)
   Genes: CP033092_2_2785 or CP033092_2_59

17. ATP:dTDP phosphotransferase, EC 2.7.4.6
   ATP + dTDP ⇌ ADP + TTP  (cytosol)
   Genes: CP033092_2_1302 or CP033092_2_3327

18. NUCLEOSIDE-TRIPHOSPHATASE-RXN, EC 3.6.1.15
   H2O + TTP → Phosphate + H+ + dTDP  (cytosol)

19. TMDSf, EC 2.1.1.45
   5-10-Methylenetetrahydrofolate + dUMP + FMNH2 ⇌ H+ + FMN + Tetrahydrofolate + dTMP  (cytosol)
   Genes: CP033092_2_952

20. ATP:deoxynucleoside-phosphate phosphotransferase, EC 2.7.4.25, 2.7.4.14, 2.7.4.13
   ATP + Deoxynucleoside phosphate ⇌ ADP + Deoxynucleoside diphosphate  (cytosol)
   Genes: CP033092_2_2785 or CP033092_2_2949 or CP033092_2_59

21. nucleoside-triphosphatase (XTP), EC 3.6.1.15
   H2O + XTP → Phosphate + H+ + XDP  (cytosol)

22. ATP:nucleoside-diphosphate phosphotransferase, EC 2.7.4.6
   ATP + NDP ⇌ ADP + NTP  (cytosol)
   Genes: CP033092_2_1302 or CP033092_2_3327

23. NTP phosphohydrolase, EC 3.6.1.15
   H2O + NTP → Phosphate + H+ + NDP  (cytosol)

24. CTP phosphohydrolase, EC 3.6.1.15
   H2O + CTP → Phosphate + H+ + CDP  (cytosol)

25. ATP:CDP phosphotransferase, EC 2.7.4.6
   ATP + CDP ⇌ ADP + CTP  (cytosol)
   Genes: CP033092_2_1302 or CP033092_2_3327

26. 2'-Deoxycytidine diphosphate:oxidized-thioredoxin 2'-oxidoreductase, EC 1.17.4.1
   CDP + trdrd → H2O + dCDP + trdox  (cytosol)
   Genes: (CP033092_2_1125 or CP033092_2_1604) and (CP033092_2_1126 or CP033092_2_1605)

27. dCDP nucleotidohydrolase, EC 3.6.1.9, 3.6.1.12, 3.6.1.65
   H2O + dCDP → Phosphate + 2 H+ + dCMP  (cytosol)
   Genes: CP033092_2_1588 or CP033092_2_2128 or CP033092_2_478

28. ATP:dCDP phosphotransferase, EC 2.7.4.6
   ATP + dCDP ⇌ ADP + dCTP  (cytosol)
   Genes: CP033092_2_1302 or CP033092_2_3327

29. nucleoside triphosphate phosphohydrolase, EC 3.6.1.15
   H2O + dCTP → Phosphate + H+ + dCDP  (cytosol)

30. 2'-Deoxyribonucleoside diphosphate:oxidized-thioredoxin 2'-oxidoreductase, EC 1.17.4.1
   H2O + trdox + 2'-Deoxyribonucleoside diphosphate ⇌ trdrd + Ribonucleoside diphosphate  (cytosol)
   Genes: (CP033092_2_1125 or CP033092_2_1604) and (CP033092_2_1126 or CP033092_2_1605)

31. 2'-Deoxyadenosine 5'-diphosphate:oxidized-thioredoxin 2'-oxidoreductase, EC 1.17.4.1
   ADP + trdrd → H2O + dADP + trdox  (cytosol)
   Genes: (CP033092_2_1125 or CP033092_2_1604) and (CP033092_2_1126 or CP033092_2_1605)

32. ATP:dADP phosphotransferase, EC 2.7.4.6
   ATP + dADP ⇌ ADP + dATP  (cytosol)
   Genes: CP033092_2_1302 or CP033092_2_3327

33. nucleoside triphosphate phosphohydrolase, EC 3.6.1.15
   H2O + dATP → Phosphate + H+ + dADP  (cytosol)

34. 2'-Deoxyguanosine 5'-diphosphate:oxidized-thioredoxin 2'-oxidoreductase, EC 1.17.4.1
   GDP + trdrd → H2O + dGDP + trdox  (cytosol)
   Genes: (CP033092_2_1125 or CP033092_2_1604) and (CP033092_2_1126 or CP033092_2_1605)

35. 2'-Deoxyuridine 5'-diphosphate:oxidized-thioredoxin 2'-oxidoreductase, EC 1.17.4.1
   UDP + trdrd → H2O + dUDP + trdox  (cytosol)
   Genes: (CP033092_2_1125 or CP033092_2_1604) and (CP033092_2_1126 or CP033092_2_1605)

36. ITP phosphohydrolase, EC 3.6.1.15
   H2O + ITP → Phosphate + H+ + IDP  (cytosol)

37. ATP:IDP phosphotransferase, EC 2.7.4.6
   ATP + IDP ⇌ ADP + ITP  (cytosol)
   Genes: CP033092_2_1302 or CP033092_2_3327

38. ATP:dIDP phosphotransferase, EC 2.7.4.6
   ATP + dIDP ⇌ ADP + dITP  (cytosol)
   Genes: CP033092_2_1302 or CP033092_2_3327

39. nucleoside-triphosphatase (dITP), EC 3.6.1.15
   H2O + dITP → Phosphate + H+ + dIDP  (cytosol)

Genes: CP033092_2_4557, CP033092_2_2396, CP033092_2_2463, CP033092_2_271, CP033092_2_2757, CP033092_2_3007, CP033092_2_4246, CP033092_2_1302, CP033092_2_3327, CP033092_2_2785, CP033092_2_59, CP033092_2_1588, CP033092_2_2128, CP033092_2_478, CP033092_2_952, CP033092_2_1125, CP033092_2_1604, CP033092_2_1126, CP033092_2_1605, CP033092_2_2949